# Carbapenem biosynthesis - Caulobacter vibrioides CB15
KEGG pathway ccr00332
Organism: Caulobacter vibrioides CB15 (Prokaryotes > Bacteria > Alphaproteobacteria > Caulobacter)
Derived from the reference map by orthology, which does not show that the pathway is active here.
Class: Metabolism > Biosynthesis of other secondary metabolites

Reactions
  L-Glutamate => L-Glutamyl 5-phosphate. ATP + L-Glutamate <=> ADP + L-Glutamyl 5-phosphate (R00239, EC 2.7.2.11). Catalysed by glutamate 5-kinase: CC_0314.
  L-Glutamyl 5-phosphate => L-Glutamate 5-semialdehyde. L-Glutamate 5-semialdehyde + Orthophosphate + NADP+ <=> L-Glutamyl 5-phosphate + NADPH + H+ (R03313, EC 1.2.1.41). Catalysed by glutamate-5-semialdehyde dehydrogenase: CC_3430.
